# Cardiolipin Biosynthesis CL(i-13:0/i-14:0/i-18:0/i-20:0) (SMP0057769, PW058694)

Organism: Homo sapiens
Category: Disease

## Summary
Cardiolipin (CL) is an important component of the inner mitochondrial membrane where it constitutes about 20% of the total lipid composition. It is essential for the optimal function of numerous enzymes that are involved in mitochondrial energy metabolism. (Wikipedia) Cardiolipin biosynthesis occurs mainly in the mitochondria, but there also exists an alternative synthesis route for CDP-diacylglycerol that takes place in the endoplasmic reticulum. This second route may supplement this pathway. All membrane-localized enzymes are coloured dark green in the image. First, dihydroxyacetone phosphate (or glycerone phosphate) from glycolysis is used by the cytosolic enzyme glycerol-3-phosphate dehydrogenase [NAD(+)] to synthesize sn-glycerol 3-phosphate. Second, the mitochondrial outer membrane enzyme glycerol-3-phosphate acyltransferase esterifies an acyl-group to the sn-1 position of sn-glycerol 3-phosphate to form 1-acyl-sn-glycerol 3-phosphate (lysophosphatidic acid or LPA). Third, the enzyme 1-acyl-sn-glycerol-3-phosphate acyltransferase converts LPA into phosphatidic acid (PA or 1,2-diacyl-sn-glycerol 3-phosphate) by esterifying an acyl-group to the sn-2 position of the glycerol backbone. PA is then transferred to the inner mitochondrial membrane to continue cardiolipin synthesis. Fourth, magnesium-dependent phosphatidate cytidylyltransferase catalyzes the conversion of PA into CDP-diacylglycerol. Fifth, CDP-diacylglycerol--glycerol-3-phosphate 3-phosphatidyltransferase synthesizes phosphatidylglycerophosphate (PGP). Sixth, phosphatidylglycerophosphatase and protein-tyrosine phosphatase dephosphorylates PGP to form phosphatidylglycerol (PG). Last, cardiolipin synthase catalyzes the synthesis of cardiolipin by transferring a phosphatidyl group from a second CDP-diacylglycerol to PG. It requires a divalent metal cation cofactor. Newly synthesized cardiolipins undergo remodeling, a process carried out by the enzyme tafazzin. A mutated tafazzin gene disrupts this post-synthetic remodeling and causes Barth syndrome (BTHS), an X-linked human disease (PMID: 16973164). BTHS patients seem to lack acyl specificity and consequently, many potential cardiolipin species can exist (PMID: 16226238).

## Steps
1. NADH + Dihydroxyacetone phosphate + Hydrogen Ion => NAD + Glycerol 3-phosphate; catalysed by Glycerol-3-phosphate dehydrogenase [NAD(+)], cytoplasmic (GPD1)
2. Isotridecanoyl-CoA + Glycerol 3-phosphate => Coenzyme A + LPA(i-13:0/0:0); catalysed by Glycerol-3-phosphate acyltransferase 1, mitochondrial (GPAM)
3. LPA(i-13:0/0:0) + Isotetradecanoyl-CoA => Coenzyme A + PA(i-13:0/i-14:0); catalysed by 1-acyl-sn-glycerol-3-phosphate acyltransferase epsilon (AGPAT5)
4. Cytidine triphosphate + PA(i-13:0/i-14:0) => CDP-DG(i-13:0/i-14:0) + Pyrophosphate; catalysed by Phosphatidate cytidylyltransferase 2 (CDS2); EC 2.7.7.41
5. CDP-DG(i-13:0/i-14:0) + Glycerol 3-phosphate => Cytidine monophosphate + PGP(i-13:0/i-14:0); catalysed by CDP-diacylglycerol--glycerol-3-phosphate 3-phosphatidyltransferase, mitochondrial (PGS1); EC 2.7.8.5
6. Water + PGP(i-13:0/i-14:0) => Phosphate + PG(i-13:0/i-14:0); catalysed by Phosphatidylglycerophosphatase and protein-tyrosine phosphatase 1 (PTPMT1)
7. CDP-DG(i-18:0/i-20:0) + PG(i-13:0/i-14:0) => Cytidine monophosphate + CL(i-13:0/i-14:0/i-18:0/i-20:0); catalysed by Cardiolipin synthase (CRLS1)

## Linked pathways
Glycolysis via Dihydroxyacetone phosphate

## Proteins
Phosphatidate cytidylyltransferase 2 (CDS2, O95674); Cardiolipin synthase (CRLS1, Q9UJA2); CDP-diacylglycerol--glycerol-3-phosphate 3-phosphatidyltransferase, mitochondrial (PGS1, Q32NB8); Glycerol-3-phosphate acyltransferase 1, mitochondrial (GPAM, Q9HCL2); Glycerol-3-phosphate dehydrogenase [NAD(+)], cytoplasmic (GPD1, P21695); Phosphatidylglycerophosphatase and protein-tyrosine phosphatase 1 (PTPMT1, Q8WUK0); 1-acyl-sn-glycerol-3-phosphate acyltransferase epsilon (AGPAT5, Q9NUQ2)

## Metabolites
CDP-DG(i-13:0/i-14:0); CDP-DG(i-18:0/i-20:0); CL(i-13:0/i-14:0/i-18:0/i-20:0); Coenzyme A; Cytidine monophosphate; Cytidine triphosphate; Dihydroxyacetone phosphate; Glycerol 3-phosphate; Hydrogen Ion; Isotetradecanoyl-CoA; Isotridecanoyl-CoA; LPA(i-13:0/0:0); NAD; NADH; PA(i-13:0/i-14:0); PG(i-13:0/i-14:0); PGP(i-13:0/i-14:0); Phosphate; Pyrophosphate; Water

## References
PMID 16678169, PMID 21173190, PMID 22409430, PMID 18238778, PMID 16460752, PMID 24549054, PMID 7772607, PMID 14702039, PMID 17974005